Cardiolipin Biosynthesis CL(22:6(4Z,7Z,10Z,13Z,16Z,19Z)/18:1(9Z)/22:6(4Z,7Z,10Z,13Z,16Z,19Z)/22:6(4Z,7Z,10Z,13Z,16Z,19Z)) (SMP0072614, PW073630)

Organism: Mus musculus
Category: Metabolic

Description
Cardiolipin (CL) is an important component of the inner mitochondrial membrane where it constitutes about 20% of the total lipid composition. It is essential for the optimal function of numerous enzymes that are involved in mitochondrial energy metabolism (Wikipedia). Cardiolipin biosynthesis occurs mainly in the mitochondria, but there also exists an alternative synthesis route for CDP-diacylglycerol that takes place in the endoplasmic reticulum. This second route may supplement this pathway. All membrane-localized enzymes are coloured dark green in the image. First, dihydroxyacetone phosphate (or glycerone phosphate) from glycolysis is used by the cytosolic enzyme glycerol-3-phosphate dehydrogenase [NAD(+)] to synthesize sn-glycerol 3-phosphate. Second, the mitochondrial outer membrane enzyme glycerol-3-phosphate acyltransferase esterifies an acyl-group to the sn-1 position of sn-glycerol 3-phosphate to form 1-acyl-sn-glycerol 3-phosphate (lysophosphatidic acid or LPA). Third, the enzyme 1-acyl-sn-glycerol-3-phosphate acyltransferase converts LPA into phosphatidic acid (PA or 1,2-diacyl-sn-glycerol 3-phosphate) by esterifying an acyl-group to the sn-2 position of the glycerol backbone. PA is then transferred to the inner mitochondrial membrane to continue cardiolipin synthesis. Fourth, magnesium-dependent phosphatidate cytidylyltransferase catalyzes the conversion of PA into CDP-diacylglycerol. Fifth, CDP-diacylglycerol--glycerol-3-phosphate 3-phosphatidyltransferase synthesizes phosphatidylglycerophosphate (PGP). Sixth, phosphatidylglycerophosphatase and protein-tyrosine phosphatase dephosphorylates PGP to form phosphatidylglycerol (PG). Last, cardiolipin synthase catalyzes the synthesis of cardiolipin by transferring a phosphatidyl group from a second CDP-diacylglycerol to PG. It requires a divalent metal cation cofactor.

Proteins
Glycerol-3-phosphate acyltransferase 1, mitochondrial (Gpam, Q61586); Phosphatidylglycerophosphatase and protein-tyrosine phosphatase 1 (Ptpmt1, Q66GT5); CDP-diacylglycerol--glycerol-3-phosphate 3-phosphatidyltransferase, mitochondrial (Pgs1, Q8BHF7); Phosphatidate cytidylyltransferase 2 (Cds2, Q99L43); 1-acyl-sn-glycerol-3-phosphate acyltransferase epsilon (Agpat5, Q9D1E8); Cardiolipin synthase (CMP-forming) (Crls1, Q80ZM8); Glycerol-3-phosphate dehydrogenase [NAD(+)], cytoplasmic (Gpd1, P13707)

Metabolites
CDP-DG(22:6(4Z,7Z,10Z,13Z,16Z,19Z)/18:1(9Z)); CDP-DG(22:6(4Z,7Z,10Z,13Z,16Z,19Z)/22:6(4Z,7Z,10Z,13Z,16Z,19Z)); CL(22:6(4Z,7Z,10Z,13Z,16Z,19Z)/18:1(9Z)/22:6(4Z,7Z,10Z,13Z,16Z,19Z)/22:6(4Z,7Z,10Z,13Z,16Z,19Z)); Coenzyme A; Cytidine monophosphate; Cytidine triphosphate; Dihydroxyacetone phosphate; Docosahexaenoyl-CoA; Glycerol 3-phosphate; Hydrogen Ion; LPA(22:6(4Z,7Z,10Z,13Z,16Z,19Z)/0:0); NAD; NADH; Oleoyl-CoA; PA(22:6(4Z,7Z,10Z,13Z,16Z,19Z)/18:1(9Z)); PG(22:6(4Z,7Z,10Z,13Z,16Z,19Z)/18:1(9Z)); PGP(22:6(4Z,7Z,10Z,13Z,16Z,19Z)/18:1(9Z)); Phosphate; Pyrophosphate; Water

Steps
1. NADH + Dihydroxyacetone phosphate + Hydrogen Ion => NAD + Glycerol 3-phosphate; catalyst: Glycerol-3-phosphate dehydrogenase [NAD(+)], cytoplasmic (Gpd1)
2. Docosahexaenoyl-CoA + Glycerol 3-phosphate => Coenzyme A + LPA(22:6(4Z,7Z,10Z,13Z,16Z,19Z)/0:0); catalyst: Glycerol-3-phosphate acyltransferase 1, mitochondrial (Gpam)
3. Oleoyl-CoA + LPA(22:6(4Z,7Z,10Z,13Z,16Z,19Z)/0:0) => Coenzyme A + PA(22:6(4Z,7Z,10Z,13Z,16Z,19Z)/18:1(9Z)); catalyst: 1-acyl-sn-glycerol-3-phosphate acyltransferase epsilon (Agpat5)
4. Transport: PA(22:6(4Z,7Z,10Z,13Z,16Z,19Z)/18:1(9Z)) [Mitochondrial Outer Membrane] => PA(22:6(4Z,7Z,10Z,13Z,16Z,19Z)/18:1(9Z)) [Mitochondrial Inner Membrane]
5. Cytidine triphosphate + PA(22:6(4Z,7Z,10Z,13Z,16Z,19Z)/18:1(9Z)) => CDP-DG(22:6(4Z,7Z,10Z,13Z,16Z,19Z)/18:1(9Z)) + Pyrophosphate; catalyst: Phosphatidate cytidylyltransferase 2 (Cds2); EC 2.7.7.41
6. CDP-DG(22:6(4Z,7Z,10Z,13Z,16Z,19Z)/18:1(9Z)) + Glycerol 3-phosphate => Cytidine monophosphate + PGP(22:6(4Z,7Z,10Z,13Z,16Z,19Z)/18:1(9Z)); catalyst: CDP-diacylglycerol--glycerol-3-phosphate 3-phosphatidyltransferase, mitochondrial (Pgs1); EC 2.7.8.5
7. Water + PGP(22:6(4Z,7Z,10Z,13Z,16Z,19Z)/18:1(9Z)) => PG(22:6(4Z,7Z,10Z,13Z,16Z,19Z)/18:1(9Z)) + Phosphate; catalyst: Phosphatidylglycerophosphatase and protein-tyrosine phosphatase 1 (Ptpmt1)
8. PG(22:6(4Z,7Z,10Z,13Z,16Z,19Z)/18:1(9Z)) + CDP-DG(22:6(4Z,7Z,10Z,13Z,16Z,19Z)/22:6(4Z,7Z,10Z,13Z,16Z,19Z)) => Cytidine monophosphate + CL(22:6(4Z,7Z,10Z,13Z,16Z,19Z)/18:1(9Z)/22:6(4Z,7Z,10Z,13Z,16Z,19Z)/22:6(4Z,7Z,10Z,13Z,16Z,19Z)); catalyst: Cardiolipin synthase (CMP-forming) (Crls1)

Linked pathways
Glycolysis via Dihydroxyacetone phosphate